Lysine biosynthesis - Haemophilus influenzae F3047 (nontypeable)
KEGG pathway hil00300
Organism: Haemophilus influenzae F3047 (nontypeable) (Prokaryotes > Bacteria > other Gammaproteobacteria > Haemophilus)
Derived from the reference map by orthology, which does not show that the pathway is active here.
Class: Metabolism > Amino acid metabolism

[Lysine biosynthesis, succinyl-DAP pathway, aspartate => lysine (module M00016, partly present)]
(1) L-Aspartate => 4-Phospho-L-aspartate. ATP + L-Aspartate <=> ADP + 4-Phospho-L-aspartate (R00480, EC 2.7.2.4). Catalysed by bifunctional aspartokinase / homoserine dehydrogenase 1: HICON_03620.
(2) 4-Phospho-L-aspartate => L-Aspartate 4-semialdehyde. L-Aspartate 4-semialdehyde + Orthophosphate + NADP+ <=> 4-Phospho-L-aspartate + NADPH + H+ (R02291, EC 1.2.1.11). Catalysed by aspartate-semialdehyde dehydrogenase: HICON_07510.
(3) L-Aspartate 4-semialdehyde => (2S,4S)-4-Hydroxy-2,3,4,5-tetrahydrodipicolinate. L-Aspartate 4-semialdehyde + Pyruvate <=> (2S,4S)-4-Hydroxy-2,3,4,5-tetrahydrodipicolinate + H2O (R10147, EC 4.3.3.7). Catalysed by 4-hydroxy-tetrahydrodipicolinate synthase: HICON_12180.
(4) (2S,4S)-4-Hydroxy-2,3,4,5-tetrahydrodipicolinate => 2,3,4,5-Tetrahydrodipicolinate. 2,3,4,5-Tetrahydrodipicolinate + NAD+ + H2O <=> (2S,4S)-4-Hydroxy-2,3,4,5-tetrahydrodipicolinate + NADH + H+ (R04198, EC 1.17.1.8). Catalysed by 4-hydroxy-tetrahydrodipicolinate reductase: HICON_17840. Alternatively: 2,3,4,5-Tetrahydrodipicolinate + NADP+ + H2O <=> (2S,4S)-4-Hydroxy-2,3,4,5-tetrahydrodipicolinate + NADPH + H+ (R04199, EC 1.17.1.8). Catalysed by 4-hydroxy-tetrahydrodipicolinate reductase: HICON_17840.
(5) 2,3,4,5-Tetrahydrodipicolinate => N-Succinyl-2-L-amino-6-oxoheptanedioate. Succinyl-CoA + 2,3,4,5-Tetrahydrodipicolinate + H2O <=> CoA + N-Succinyl-2-L-amino-6-oxoheptanedioate (R04365, EC 2.3.1.117). Catalysed by 2,3,4,5-tetrahydropyridine-2,6-dicarboxylate N-succinyltransferase: HICON_00670.
(6) N-Succinyl-2-L-amino-6-oxoheptanedioate <=> N-Succinyl-LL-2,6-diaminoheptanedioate. Reaction R04475. No gene is listed for this step.
(7) N-Succinyl-LL-2,6-diaminoheptanedioate => LL-2,6-Diaminoheptanedioate. N-Succinyl-LL-2,6-diaminoheptanedioate + H2O <=> Succinate + LL-2,6-Diaminoheptanedioate (R02734, EC 3.5.1.18). Catalysed by succinyl-diaminopimelate desuccinylase: HICON_03750.
(8) LL-2,6-Diaminoheptanedioate <=> meso-2,6-Diaminoheptanedioate (R02735, EC 5.1.1.7). Catalysed by diaminopimelate epimerase: HICON_06490.
(9) meso-2,6-Diaminoheptanedioate => L-Lysine. meso-2,6-Diaminoheptanedioate <=> L-Lysine + CO2 (R00451, EC 4.1.1.20). Catalysed by diaminopimelate decarboxylase: HICON_06700.

[Further reactions]
  meso-2,6-Diaminoheptanedioate => UDP-N-acetylmuramoyl-L-alanyl-gamma-D-glutamyl-meso-2,6-diaminopimelate. ATP + UDP-N-acetylmuramoyl-L-alanyl-D-glutamate + meso-2,6-Diaminoheptanedioate <=> ADP + Orthophosphate + UDP-N-acetylmuramoyl-L-alanyl-gamma-D-glutamyl-meso-2,6-diaminopimelate (R02788, EC 6.3.2.13). Catalysed by UDP-N-acetylmuramoyl-L-alanyl-D-glutamate--2,6-diaminopimelate ligase: HICON_01660.
  UDP-N-acetylmuramoyl-L-alanyl-gamma-D-glutamyl-meso-2,6-diaminopimelate => UDP-N-acetylmuramoyl-L-alanyl-D-glutamyl-6-carboxy-L-lysyl-D-alanyl-D-alanine. ATP + UDP-N-acetylmuramoyl-L-alanyl-gamma-D-glutamyl-meso-2,6-diaminopimelate + D-Alanyl-D-alanine <=> ADP + Orthophosphate + UDP-N-acetylmuramoyl-L-alanyl-D-glutamyl-6-carboxy-L-lysyl-D-alanyl-D-alanine (R04617, EC 6.3.2.10). Catalysed by UDP-N-acetylmuramoyl-tripeptide--D-alanyl-D-alanine ligase: HICON_01650.
  L-Homoserine <=> L-Aspartate 4-semialdehyde. L-Homoserine + NAD+ <=> L-Aspartate 4-semialdehyde + NADH + H+ (R01773, EC 1.1.1.3). Catalysed by bifunctional aspartokinase / homoserine dehydrogenase 1: HICON_03620.
  L-Homoserine <=> L-Aspartate 4-semialdehyde. L-Homoserine + NADP+ <=> L-Aspartate 4-semialdehyde + NADPH + H+ (R01775, EC 1.1.1.3). Catalysed by bifunctional aspartokinase / homoserine dehydrogenase 1: HICON_03620.
